# Cardiolipin Biosynthesis CL(i-12:0/i-20:0/a-17:0/i-13:0)[rac] (PW500663)

Organism: Homo sapiens
Category: Metabolic

## Summary
Cardiolipin (CL) is an important component of the inner mitochondrial membrane where it constitutes about 20% of the total lipid composition. It is essential for the optimal function of numerous enzymes that are involved in mitochondrial energy metabolism (Wikipedia). Cardiolipin biosynthesis occurs mainly in the mitochondria, but there also exists an alternative synthesis route for CDP-diacylglycerol that takes place in the endoplasmic reticulum. This second route may supplement this pathway. All membrane-localized enzymes are coloured dark green in the image. First, dihydroxyacetone phosphate (or glycerone phosphate) from glycolysis is used by the cytosolic enzyme glycerol-3-phosphate dehydrogenase [NAD(+)] to synthesize sn-glycerol 3-phosphate. Second, the mitochondrial outer membrane enzyme glycerol-3-phosphate acyltransferase esterifies an acyl-group to the sn-1 position of sn-glycerol 3-phosphate to form 1-acyl-sn-glycerol 3-phosphate (lysophosphatidic acid or LPA). Third, the enzyme 1-acyl-sn-glycerol-3-phosphate acyltransferase converts LPA into phosphatidic acid (PA or 1,2-diacyl-sn-glycerol 3-phosphate) by esterifying an acyl-group to the sn-2 position of the glycerol backbone. PA is then transferred to the inner mitochondrial membrane to continue cardiolipin synthesis. Fourth, magnesium-dependent phosphatidate cytidylyltransferase catalyzes the conversion of PA into CDP-diacylglycerol. Fifth, CDP-diacylglycerol--glycerol-3-phosphate 3-phosphatidyltransferase synthesizes phosphatidylglycerophosphate (PGP). Sixth, phosphatidylglycerophosphatase and protein-tyrosine phosphatase dephosphorylates PGP to form phosphatidylglycerol (PG). Last, cardiolipin synthase catalyzes the synthesis of cardiolipin by transferring a phosphatidyl group from a second CDP-diacylglycerol to PG. It requires a divalent metal cation cofactor.

## Reactions among these elements
1. Dihydroxyacetone phosphate + NADH => Glycerol 3-phosphate + NAD; catalysed by Glycerol-3-phosphate dehydrogenase [NAD(+)], cytoplasmic (GPD1)
2. Isododecanoyl-CoA + Glycerol 3-phosphate => Coenzyme A + LysoPA(i-12:0/0:0); catalysed by Glycerol-3-phosphate acyltransferase (GPAM)
3. LysoPA(i-12:0/0:0) + Isoeicosanoyl-CoA => PA(i-12:0/i-20:0) + Coenzyme A; catalysed by 1-Acyl-sn-glycerol-3-phosphate acyltransferase epsilon (AGPAT5)
4. Cytidine triphosphate + PA(i-12:0/i-20:0) => Pyrophosphate + CDP-DG(i-12:0/i-20:0); catalysed by Phosphatidate cytidylyltransferase 2 (CDS2)
5. CDP-DG(i-12:0/i-20:0) + Glycerol 3-phosphate => PGP(i-12:0/i-20:0) + Cytidine monophosphate; catalysed by CDP-diacylglycerol--glycerol-3-phosphate 3-phosphatidyltransferase, mitochondrial (PGS1)

## Proteins
Glycerol-3-phosphate dehydrogenase [NAD(+)], cytoplasmic (GPD1, P21695); 1-Acyl-sn-glycerol-3-phosphate acyltransferase epsilon (AGPAT5, Q9NUQ2); Phosphatidate cytidylyltransferase 2 (CDS2, O95674); CDP-diacylglycerol--glycerol-3-phosphate 3-phosphatidyltransferase, mitochondrial (PGS1, Q32NB8); Phosphatidylglycerophosphatase and protein-tyrosine phosphatase 1 (PTPMT1, Q8WUK0); Cardiolipin synthase (CRLS1, Q9UJA2); Glycerol-3-phosphate acyltransferase

## Genes in the diagram
GPAM

## Metabolites
CDP-DG(a-17:0/i-13:0); CDP-DG(i-12:0/i-20:0); Coenzyme A; Cytidine monophosphate; Cytidine triphosphate; Dihydroxyacetone phosphate; Glycerol 3-phosphate; Hydrogen Ion; Isododecanoyl-CoA; Isoeicosanoyl-CoA; LysoPA(i-12:0/0:0); NAD; NADH; PA(i-12:0/i-20:0); PG(16:0/16:0); PGP(i-12:0/i-20:0); Phosphate; Pyrophosphate; Water

## References
PMID 16678169, PMID 21173190, PMID 22409430, PMID 16460752